Methane metabolism in Escherichia coli KTE189
Subsystem of AGORA2 Escherichia coli KTE189, a genome-scale metabolic model of Escherichia coli KTE189, version 2.01. It holds 5 reactions and 7 genes.

- D-arabino-6-Phospho-hex-3-ulose <=> D-Fructose 6-phosphate in the cytosol. 6-phospho-3-hexuloisomerase (EC 5.3.1.27), encoded by WP_000339041.1 or (A13O_RS01150 or WP_001149592.1).
- alpha,beta-Dihydroxyethyl-ThDP + formaldehyde <=> glycerone + H+ + Thiamine diphosphate in the cytosol. alpha,beta-Dihydroxyethyl-TPP:formaldehyde glycolaldehydetransferase, encoded by WP_000006817.1.
- formaldehyde + D-xylulose 5-phosphate(2-) <=> glycerone + Glyceraldehyde 3-phosphate in the cytosol. D-Xylulose-5-phosphate:formaldehyde glycolaldehydetransferase, encoded by WP_000006817.1.
- hydroxymethylglutathione + NAD+ <=> S-formylglutathionate(1-) + H+ + NADH in the cytosol. formaldehyde dehydrogenase (EC 1.1.1, 1.1.1.284), encoded by A13O_RS27275 or WP_000842109.1 or A13O_RS17770.
- S-(hydroxymethyl)glutathione(1-) + NADP+ <=> S-formylglutathionate(1-) + H+ + NADPH in the cytosol. S-(hydroxymethyl)glutathione:NADP+ oxidoreductase (EC 1.1.1.284), encoded by A13O_RS27275 or WP_000842109.1 or A13O_RS17770.